Thiamine metabolism in Ligilactobacillus murinus
Subsystem of Lactobacillus murinus strain UBA7190 (Tjmoutinho/Lactobacillus), a genome-scale metabolic model of Ligilactobacillus murinus. It holds 3 reactions and 3 genes.
The model file names no subsystems; reactions are grouped by the subsystem or pathway that their identifiers have in BiGG, VMH, KEGG or MetaCyc, so a group may be only a fragment of its pathway.

reaction | equation | compartment | EC | gene rule | PMID
rxn00440_c: ATP:thiamine diphosphotransferase | ATP + Thiamin <=> AMP + TPP + H+ | cytosol | 2.7.6.2 | 1622_._19_._peg_._345 | -
rxn00438_c: ATP:thiamin-phosphate phosphotransferase | ATP + H+ + Thiamine phosphate <=> ADP + TPP | cytosol | 2.7.4.16 | 1622_._19_._peg_._401 | -
rxn01537_c: Thiamin hydrolase | H2O + Thiamin => H+ + Toxopyrimidine + 4-Methyl-5--2-hydroxyethyl-thiazole | cytosol | 3.5.99.2 | 1622_._19_._peg_._1215 | -

Genes: 1622_._19_._peg_._345, 1622_._19_._peg_._1215, 1622_._19_._peg_._401